One subsystem of gapseq_com (YunliEricHsieh/IMIC), a genome-scale metabolic model of an organism or community that the file does not name: 4 reactions and 5 genes.
The model file names no subsystems; reactions are grouped by the subsystem or pathway that their identifiers have in BiGG, VMH, KEGG or MetaCyc, so a group may be only a fragment of its pathway.

- L-Glutamate-c0 + NAD-c0 + H2O-c0 => H+-c0 + NADH-c0 + 2-Oxoglutarate-c0 + NH3-c0 in the c 8. L-glutamate:NAD+ oxidoreductase (deaminating), encoded by HLX50_17435.
- H+-c0 + NADH-c0 + 2-Oxoglutarate-c0 + NH3-c0 => L-Glutamate-c0 + NAD-c0 + H2O-c0 in the c 8. L-glutamate:NAD+ oxidoreductase (deaminating), encoded by HLX50_22355.
- NADP-c0 + L-Glutamate-c0 + H2O-c0 => H+-c0 + 2-Oxoglutarate-c0 + NH3-c0 + NADPH-c0 in the c 8. L-Glutamate:NADP+ oxidoreductase (deaminating), encoded by HLX50_21900.
- H+-c0 + 2-Oxoglutarate-c0 + NH3-c0 + NADPH-c0 => NADP-c0 + L-Glutamate-c0 + H2O-c0 in the c 8. L-Glutamate:NADP+ oxidoreductase (deaminating), encoded by HLX50_19095 or HLX50_22650.

Genes: HLX50_17435, HLX50_21900, HLX50_22355, HLX50_19095, HLX50_22650

Subsystem: L-glutamate degradation X